Phosphate and sulfur in an organism or community that the file does not name
Subsystem of pseudomonas_carveme (bnsb-lab-iith/NAViFluX), a genome-scale metabolic model of an organism or community that the file does not name. It holds 7 reactions and 1 gene.
The model file names no subsystems; reactions are grouped by the subsystem or pathway that their identifiers have in BiGG, VMH, KEGG or MetaCyc, so a group may be only a fragment of its pathway.

1. FMN dependent monooxygenase  ethanesulfonate
   Ethanesulfonate + Flavin mononucleotide reduced C17H21N4O9P + O2 -> Acetaldehyde + FMN C17H19N4O9P + H2O + H+ + Sulfite  (cytosol)
   Genes: NP_251038.1

2. FMN dependent monooxygenase  butanesulfonate
   Butanesulfonate + Flavin mononucleotide reduced C17H21N4O9P + O2 -> Butanal + FMN C17H19N4O9P + H2O + H+ + Sulfite  (cytosol)
   Genes: NP_251038.1

3. FMN dependent monooxygenase  hexanesulfonate
   Flavin mononucleotide reduced C17H21N4O9P + Hexanesulfonate + O2 -> FMN C17H19N4O9P + H2O + H+ + Hexanal + Sulfite  (cytosol)
   Genes: NP_251038.1

4. FMN dependent monooxygenase  taurine
   Flavin mononucleotide reduced C17H21N4O9P + O2 + Taurine -> Aminoacetaldehyde C2H5NO + FMN C17H19N4O9P + H2O + H+ + Sulfite  (cytosol)
   Genes: NP_251038.1

5. FMN dependent monooxygenase  sulfoacetate
   Flavin mononucleotide reduced C17H21N4O9P + O2 + Sulfoacetate -> FMN C17H19N4O9P + Glyoxylate + H2O + H+ + Sulfite  (cytosol)
   Genes: NP_251038.1

6. FMN dependent monooxygenase  isethionate
   Flavin mononucleotide reduced C17H21N4O9P + Isethionate + O2 -> FMN C17H19N4O9P + Glycolaldehyde + H2O + H+ + Sulfite  (cytosol)
   Genes: NP_251038.1

7. FmnRD dependent monooxygenase  methanesulfonate
   Flavin mononucleotide reduced C17H21N4O9P + Methanesulfonate + O2 -> Formaldehyde + FMN C17H19N4O9P + H2O + H+ + Sulfite  (cytosol)
   Genes: NP_251038.1